One subsystem of Serratia_liquefaciens_S45_bc45__testmultiplegenomes_RAST_fbamodel_SEED_model (TheMEMOLab/SalmonMicrobialGenomeAtlas_SMGA), a genome-scale metabolic model of Serratia liquefaciens: 12 reactions and 17 genes.
The model file names no subsystems; reactions are grouped by the subsystem or pathway that their identifiers have in BiGG, VMH, KEGG or MetaCyc, so a group may be only a fragment of its pathway.

reaction | equation | compartment | EC | gene rule | PMID
pyridoxine 5'-phosphate synthase | 1-deoxy-D-xylulose5-phosphate + 3-Amino-2-oxopropyl phosphate -> 2 H2O + Phosphate + H+ + Pyridoxine phosphate | cytosol_0 | 2.6.99.2 | Serratia_liquefaciens_S45_bc45__testmultiplegenomes.RAST.CDS.3148 | -
Pyridoxine 5-phosphate:oxygen oxidoreductase (deaminating) | O2 + Pyridoxine phosphate -> Pyridoxal phosphate + H2O2 | cytosol_0 | 1.4.3.5 | Serratia_liquefaciens_S45_bc45__testmultiplegenomes.RAST.CDS.4871 | -
pyridoxal-5'-phosphate phosphohydrolase | H2O + Pyridoxal phosphate -> Phosphate + Pyridoxal | cytosol_0 | 3.1.3.74 | Serratia_liquefaciens_S45_bc45__testmultiplegenomes.RAST.CDS.618 or Serratia_liquefaciens_S45_bc45__testmultiplegenomes.RAST.CDS.1722 or Serratia_liquefaciens_S45_bc45__testmultiplegenomes.RAST.CDS.802 | -
ATP:pyridoxal 5'-phosphotransferase | ATP + Pyridoxal -> ADP + Pyridoxal phosphate + H+ | cytosol_0 | 2.7.1.35 | Serratia_liquefaciens_S45_bc45__testmultiplegenomes.RAST.CDS.4869 or Serratia_liquefaciens_S45_bc45__testmultiplegenomes.RAST.CDS.4480 or Serratia_liquefaciens_S45_bc45__testmultiplegenomes.RAST.CDS.4481 | -
D-erythrose 4-phosphate:NAD+ oxidoreductase | H2O + NAD + D-Erythrose4-phosphate -> NADH + 2 H+ + 4-Phosphoerythronate | cytosol_0 | 1.2.1.72 | Serratia_liquefaciens_S45_bc45__testmultiplegenomes.RAST.CDS.2850 or Serratia_liquefaciens_S45_bc45__testmultiplegenomes.RAST.CDS.2849 | -
4-phospho-D-erythronate:NAD+ 2-oxidoreductase | NAD + 4-Phosphoerythronate <-> NADH + H+ + 2-Oxo-3-hydroxy-4-phosphobutanoate | cytosol_0 | 1.1.1.290 | Serratia_liquefaciens_S45_bc45__testmultiplegenomes.RAST.CDS.3526 | -
O-Phospho-4-hydroxy-L-threonine:2-oxoglutarate aminotransferase | 2-Oxoglutarate + 4-(Phosphonooxy)-threonine <-> L-Glutamate + 2-Oxo-3-hydroxy-4-phosphobutanoate | cytosol_0 | 2.6.1.52 | Serratia_liquefaciens_S45_bc45__testmultiplegenomes.RAST.CDS.71 | -
NAD-dependent threonine 4-phosphate dehydrogenase | NAD + 4-(Phosphonooxy)-threonine <-> NADH + H+ + 2-Amino-3-oxo-4-phosphonooxybutyrate | cytosol_0 | 1.1.1.262 | Serratia_liquefaciens_S45_bc45__testmultiplegenomes.RAST.CDS.1182 | -
O-Phospho-4-hydroxy-L-threonine phospho-lyase (adding water) | H2O + 4-(Phosphonooxy)-threonine -> Phosphate + 4-Hydroxy-L-threonine | cytosol_0 | 4.2.3.1 | Serratia_liquefaciens_S45_bc45__testmultiplegenomes.RAST.CDS.1234 or Serratia_liquefaciens_S45_bc45__testmultiplegenomes.RAST.CDS.1235 or Serratia_liquefaciens_S45_bc45__testmultiplegenomes.RAST.CDS.1233 or Serratia_liquefaciens_S45_bc45__testmultiplegenomes.RAST.CDS.1236 | -
ATP pyridoxine 5 phosphotransferase | ATP + Pyridoxol -> ADP + H+ + Pyridoxine phosphate | cytosol_0 | 2.7.1.-, 2.7.1.35 | Serratia_liquefaciens_S45_bc45__testmultiplegenomes.RAST.CDS.4480 or Serratia_liquefaciens_S45_bc45__testmultiplegenomes.RAST.CDS.4869 or Serratia_liquefaciens_S45_bc45__testmultiplegenomes.RAST.CDS.4481 | -
ATP:pyridoxal 5'-phosphotransferase | ATP + PM -> ADP + H+ + Pyridoxamine phosphate | cytosol_0 | 2.7.1.35 | Serratia_liquefaciens_S45_bc45__testmultiplegenomes.RAST.CDS.4869 or Serratia_liquefaciens_S45_bc45__testmultiplegenomes.RAST.CDS.4480 or Serratia_liquefaciens_S45_bc45__testmultiplegenomes.RAST.CDS.4481 | -
Pyridoxamine-5'-phosphate:oxygen oxidoreductase (deaminating) | H2O + O2 + Pyridoxamine phosphate -> NH3 + Pyridoxal phosphate + H2O2 | cytosol_0 | 1.4.3.5 | Serratia_liquefaciens_S45_bc45__testmultiplegenomes.RAST.CDS.4871 | -

Genes: Serratia_liquefaciens_S45_bc45__testmultiplegenomes.RAST.CDS.3148, Serratia_liquefaciens_S45_bc45__testmultiplegenomes.RAST.CDS.2850, Serratia_liquefaciens_S45_bc45__testmultiplegenomes.RAST.CDS.2849, Serratia_liquefaciens_S45_bc45__testmultiplegenomes.RAST.CDS.4871, Serratia_liquefaciens_S45_bc45__testmultiplegenomes.RAST.CDS.1182, Serratia_liquefaciens_S45_bc45__testmultiplegenomes.RAST.CDS.618, Serratia_liquefaciens_S45_bc45__testmultiplegenomes.RAST.CDS.1722, Serratia_liquefaciens_S45_bc45__testmultiplegenomes.RAST.CDS.802, Serratia_liquefaciens_S45_bc45__testmultiplegenomes.RAST.CDS.3526, Serratia_liquefaciens_S45_bc45__testmultiplegenomes.RAST.CDS.4869, Serratia_liquefaciens_S45_bc45__testmultiplegenomes.RAST.CDS.4480, Serratia_liquefaciens_S45_bc45__testmultiplegenomes.RAST.CDS.4481, Serratia_liquefaciens_S45_bc45__testmultiplegenomes.RAST.CDS.1234, Serratia_liquefaciens_S45_bc45__testmultiplegenomes.RAST.CDS.1235, Serratia_liquefaciens_S45_bc45__testmultiplegenomes.RAST.CDS.1233, Serratia_liquefaciens_S45_bc45__testmultiplegenomes.RAST.CDS.1236, Serratia_liquefaciens_S45_bc45__testmultiplegenomes.RAST.CDS.71

Subsystem: Vitamin B6 metabolism